# Cardiolipin Biosynthesis CL(18:4(6Z,9Z,12Z,15Z)/22:6(4Z,7Z,10Z,13Z,16Z,19Z)/20:5(5Z,8Z,11Z,14Z,17Z)/20:2(11Z,14Z)) (SMP0343153)

Organism: Mus musculus
Category: Metabolite Pathway / Metabolic

## Description
Cardiolipin (CL) is an important component of the inner mitochondrial membrane where it constitutes about 20% of the total lipid composition. It is essential for the optimal function of numerous enzymes that are involved in mitochondrial energy metabolism (Wikipedia). Cardiolipin biosynthesis occurs mainly in the mitochondria, but there also exists an alternative synthesis route for CDP-diacylglycerol that takes place in the endoplasmic reticulum. This second route may supplement this pathway. All membrane-localized enzymes are coloured dark green in the image. First, dihydroxyacetone phosphate (or glycerone phosphate) from glycolysis is used by the cytosolic enzyme glycerol-3-phosphate dehydrogenase [NAD(+)] to synthesize sn-glycerol 3-phosphate. Second, the mitochondrial outer membrane enzyme glycerol-3-phosphate acyltransferase esterifies an acyl-group to the sn-1 position of sn-glycerol 3-phosphate to form 1-acyl-sn-glycerol 3-phosphate (lysophosphatidic acid or LPA). Third, the enzyme 1-acyl-sn-glycerol-3-phosphate acyltransferase converts LPA into phosphatidic acid (PA or 1,2-diacyl-sn-glycerol 3-phosphate) by esterifying an acyl-group to the sn-2 position of the glycerol backbone. PA is then transferred to the inner mitochondrial membrane to continue cardiolipin synthesis. Fourth, magnesium-dependent phosphatidate cytidylyltransferase catalyzes the conversion of PA into CDP-diacylglycerol. Fifth, CDP-diacylglycerol--glycerol-3-phosphate 3-phosphatidyltransferase synthesizes phosphatidylglycerophosphate (PGP). Sixth, phosphatidylglycerophosphatase and protein-tyrosine phosphatase dephosphorylates PGP to form phosphatidylglycerol (PG). Last, cardiolipin synthase catalyzes the synthesis of cardiolipin by transferring a phosphatidyl group from a second CDP-diacylglycerol to PG. It requires a divalent metal cation cofactor.

## Reactions among these elements
1. Dihydroxyacetone phosphate + NADH => Glycerol 3-phosphate + NAD; enzyme: Glycerol-3-phosphate dehydrogenase [NAD(+)], cytoplasmic (Gpd1)
2. Stearidonoyl-CoA + Glycerol 3-phosphate => Coenzyme A + LysoPA(18:4(6Z,9Z,12Z,15Z)/0:0); enzyme: Glycerol-3-phosphate acyltransferase (Gpam)
3. LysoPA(18:4(6Z,9Z,12Z,15Z)/0:0) + Docosahexaenoyl-CoA => Coenzyme A + PA(18:4(6Z,9Z,12Z,15Z)/22:6(4Z,7Z,10Z,13Z,16Z,19Z)); enzyme: 1-Acyl-sn-glycerol-3-phosphate acyltransferase epsilon

## Proteins
Glycerol-3-phosphate dehydrogenase [NAD(+)], cytoplasmic (Gpd1, P13707); Glycerol-3-phosphate dehydrogenase [NAD(+)], cytoplasmic (Gpd1, Q5DTS5); 1-Acyl-sn-glycerol-3-phosphate acyltransferase epsilon (Agpat5, Q9D1E8); 1-acyl-sn-glycerol-3-phosphate acyltransferase epsilon (Agpat5, Q8CGN6); Phosphatidate cytidylyltransferase 2 (Cds2, Q99L43); Phosphatidate cytidylyltransferase 2 (Cds2, Q6NSU1); CDP-diacylglycerol--glycerol-3-phosphate 3-phosphatidyltransferase, mitochondrial (Pgs1, Q8BHF7); CDP-diacylglycerol--glycerol-3-phosphate 3-phosphatidyltransferase, mitochondrial (Pgs1, Q8R4R7); Phosphatidylglycerophosphatase and protein-tyrosine phosphatase 1 (Ptpmt1, Q66GT5); Phosphatidylglycerophosphatase and protein-tyrosine phosphatase 1 (Ptpmt1, Q9D622); Glycerol-3-phosphate acyltransferase; Cardiolipin synthase

## Genes in the diagram
Gpam, Crls1

## Metabolites
Coenzyme A; Cytidine monophosphate; Cytidine triphosphate; Dihydroxyacetone phosphate; Docosahexaenoyl-CoA; Glycerol 3-phosphate; Hydrogen Ion; LysoPA(18:4(6Z,9Z,12Z,15Z)/0:0); NAD; NADH; PA(18:4(6Z,9Z,12Z,15Z)/22:6(4Z,7Z,10Z,13Z,16Z,19Z)); PG(16:0/16:0); Phosphate; Pyrophosphate; Stearidonoyl-CoA; Water

## References
PMID 3027100, PMID 3755721, PMID 3015943, PMID 1721057, PMID 16682971, PMID 16141072